SRR9219961.asm1 (Gibbons-Lab/2021_microbiome_course_data): Murein Biosynthesis
Organism: an organism or community that the file does not name
13 reactions and 6 genes.
The model file names no subsystems; reactions are grouped by the subsystem or pathway that their identifiers have in BiGG, VMH, KEGG or MetaCyc, so a group may be only a fragment of its pathway.

- N-Acetyl-D-mannosamine + H2O + Phosphoenolpyruvate <-> N-Acetylneuraminate + Phosphate in the cytosol. N-Acetylneuraminate pyruvate-lyase (EC 2.5.1.56), no gene assigned. Rhea 19273, 19274; KEGG R01804; MetaNetX MNXR95297.
- H2O + Two linked disacharide pentapeptide and tripeptide murein units (uncrosslinked, middle of chain) -> D-Alanine + Two linked disacharide tetrapeptide and tripeptide murein units (uncrosslinked, middle of chain) in the periplasm. Murein D,D-carboxypeptidase (murein5p3p) (periplasm) (EC 3.4.16.4), encoded by k141_13_2. MetaNetX MNXR143209.
- H2O + Two linked disacharide tetrapeptide and tripeptide murein units (uncrosslinked, middle of chain) -> D-Alanine + Two linked disacharide tripeptide murein units (uncrosslinked, middle of chain) in the periplasm. Murein L,D-carboxypeptidase (murein4p3p) (periplasm) (EC 3.4.17.13), no gene assigned. MetaNetX MNXR143240.
- 2 Undecaprenyl-diphospho-N-acetylmuramoyl-(N-acetylglucosamine)-L-ala-D-glu-meso-2,6-diaminopimeloyl-D-ala-D-ala [cytosol] -> 2 H+ [cytosol] + Two linked disacharide pentapeptide murein units (uncrosslinked, middle of chain) [periplasm] + 2 Undecaprenyl diphosphate [cytosol]. Murein polymerizing transglycosylase, encoded by k141_183_46 or k141_239_10 or k141_75_43 or (k141_183_46 and k141_239_10) or (k141_183_46 and k141_75_43). MetaNetX MNXR143249.
- Two linked disacharide pentapeptide murein units (uncrosslinked, middle of chain) -> D-Alanine + Two disacharide linked murein units, pentapeptide crosslinked tetrapeptide (A2pm->D-ala) (middle of chain) in the periplasm. Murein crosslinking transpeptidase 1A:(A2pm->D-ala) (periplasm), encoded by k141_121_63 or k141_169_13 or k141_239_10 or k141_75_43 or (k141_121_63 and k141_169_13 and k141_239_10) or (k141_121_63 and k141_169_13 and k141_75_43). MetaNetX MNXR101426.
- H2O + Two disacharide linked murein units, pentapeptide crosslinked tetrapeptide (A2pm->D-ala) (middle of chain) -> D-Alanine + Two disacharide linked murein units, tetrapeptide corsslinked tetrapeptide (A2pm->D-ala) (middle of chain) in the periplasm. Murein D,D-carboxypeptidase (murein5px4p) (periplasm) (EC 3.4.16.4), encoded by k141_13_2. MetaNetX MNXR143206.
- Two linked disacharide pentapeptide murein units (uncrosslinked, middle of chain) -> D-Alanyl-D-alanine + Two disacharide linked murein units, pentapeptide corsslinked tripeptide (A2pm->A2pm) (middle of chain) in the periplasm. Murein crosslinking transpeptidase 1B:(A2pm->A2pm) (periplasm), encoded by k141_121_63 or k141_239_10 or k141_75_43. MetaNetX MNXR143204.
- H2O + Two linked disacharide pentapeptide murein units (uncrosslinked, middle of chain) -> D-Alanine + Two linked disacharide pentapeptide and tetrapeptide murein units (uncrosslinked, middle of chain) in the periplasm. Murein D,D-carboxypeptidase (murein5p5p) (periplasm) (EC 3.4.16.4), encoded by k141_13_2. MetaNetX MNXR101431.
- H2O + Two linked disacharide pentapeptide and tetrapeptide murein units (uncrosslinked, middle of chain) -> D-Alanine + Two linked disacharide tetrapeptide murein units (uncrosslinked, middle of chain) in the periplasm. Murein D,D-carboxypeptidase (murein5p4p) (periplasm) (EC 3.4.16.4), encoded by k141_13_2. MetaNetX MNXR143208.
- H2O + Two linked disacharide tetrapeptide murein units (uncrosslinked, middle of chain) -> D-Alanine + Two linked disacharide tetrapeptide and tripeptide murein units (uncrosslinked, middle of chain) in the periplasm. Murein L,D-carboxypeptidase (murein4p4p) (periplasm) (EC 3.4.17.13), no gene assigned. MetaNetX MNXR143238.
- Two linked disacharide pentapeptide murein units (uncrosslinked, middle of chain) [periplasm] + Undecaprenyl-diphospho-N-acetylmuramoyl-(N-acetylglucosamine)-L-ala-D-glu-meso-2,6-diaminopimeloyl-D-ala-D-ala [cytosol] -> H+ [cytosol] + Three linked disacharide pentapeptide murein units (uncrosslinked, middle of chain) [periplasm] + Undecaprenyl diphosphate [cytosol]. Murein polymerizing transglycosylase 2 (three linked units), encoded by k141_183_46 or k141_239_10 or k141_75_43 or (k141_183_46 and k141_239_10) or (k141_183_46 and k141_75_43). MetaNetX MNXR143250.
- Three linked disacharide pentapeptide murein units (uncrosslinked, middle of chain) -> 2 D-Alanine + Three disacharide linked murein units (pentapeptide crosslinked tetrapeptide (A2pm->D-ala) tetrapeptide corsslinked tetrapeptide (A2pm->D-ala)) (middle of chain) in the periplasm. Murein crosslinking transpeptidase 1A:(A2pm->D-ala) (periplasm), encoded by k141_121_63 or k141_169_13 or k141_239_10 or k141_75_43 or (k141_121_63 and k141_169_13 and k141_239_10) or (k141_121_63 and k141_169_13 and k141_75_43). MetaNetX MNXR143205.
- H2O + Three disacharide linked murein units (pentapeptide crosslinked tetrapeptide (A2pm->D-ala) tetrapeptide corsslinked tetrapeptide (A2pm->D-ala)) (middle of chain) -> D-Alanine + Three disacharide linked murein units (tetrapeptide crosslinked tetrapeptide (A2pm->D-ala) & tetrapeptide corsslinked tetrapeptide (A2pm->D-ala)) (middle of chain) in the periplasm. Murein D,D-carboxypeptidase (murein5px4px4p) (periplasm) (EC 3.4.16.4), encoded by k141_13_2. MetaNetX MNXR143207.